Lipid Metabolism in an organism or community that the file does not name
Subsystem of SRR9275463.asm1 (Gibbons-Lab/2021_microbiome_course_data), a genome-scale metabolic model of an organism or community that the file does not name. It holds 7 reactions and 3 genes.
The model file names no subsystems; reactions are grouped by the subsystem or pathway that their identifiers have in BiGG, VMH, KEGG or MetaCyc, so a group may be only a fragment of its pathway.

1. Transport by Glut-5 Transporter into Extracellular Space (GLCRt1)
   D-Glucarate [extracellular space] <=> D-Glucarate [cytosol]

2. Glycerate kinase (GLYCK_1)
   ATP + (R)-Glycerate => 3-Phospho-D-glycerate + ADP + H+  (cytosol)
   Genes: k141_63_60

3. Glycerophosphodiester phosphodiesterase (Glycerophosphocholine) (GPDDA1_1)
   Sn-Glycero-3-phosphocholine + H2O => Choline + Glycerol 3-phosphate + H+  (extracellular space)
   Genes: k141_20_37

4. Glycerophosphodiester phosphodiesterase (Glycerophosphoethanolamine) (GPDDA2_1)
   Glycerophosphoglycerol + H2O => Glycerol 3-phosphate + Glycerol + H+  (extracellular space)
   Genes: k141_20_37

5. Glycerophosphodiester phosphodiesterase (Glycerophosphoserine) (GPDDA3_1)
   Glycerophosphoserine + H2O => Glycerol 3-phosphate + H+ + L-Serine  (extracellular space)
   Genes: k141_20_37

6. Glycerophosphodiester phosphodiesterase (Glycerophosphoglycerol) (GPDDA4_1)
   Glycerophosphoglycerol [extracellular space] + H2O [cytosol] => Glycerol 3-phosphate [cytosol] + Glycerol [cytosol] + H+ [cytosol]
   Genes: k141_20_37

7. NAD diphosphatase, peroxisomal (NADDPp_1)
   H2O + Nicotinamide adenine dinucleotide <=> AMP + NMN + 2 H+  (cytosol)
   Genes: k141_77_77

Genes: k141_63_60, k141_20_37, k141_77_77